EMBL GEMs Acaryochloris marina MBIC11017: Mannan Metabolism
Organism: Acaryochloris marina MBIC11017
3 reactions and 1 gene.
The model file names no subsystems; reactions are grouped by the subsystem or pathway that their identifiers have in BiGG, VMH, KEGG or MetaCyc, so a group may be only a fragment of its pathway.

1. Mannase (MANA3)
   H2O + Mannotetraose => D-Mannose + Mannotriose (beta-1,4)  (cytosol)
   Genes: WP_012163259.1

2. Mannase (MANA2)
   H2O + Mannotriose (beta-1,4) => D-Mannose + Mannobiose (beta-1,4)  (cytosol)
   Genes: WP_012163259.1

3. Mannase (MANA1)
   H2O + Mannobiose (beta-1,4) => 2 D-Mannose  (cytosol)
   Genes: WP_012163259.1